Microbial metabolism in diverse environments - Molossus molossus (Pallas's mastiff bat)
KEGG pathway mmf01120
Organism: Molossus molossus (Pallas's mastiff bat) (Eukaryotes > Animals > Mammals > Chiroptera)
Derived from the reference map by orthology, which does not show that the pathway is active here.
Class: Pathway map

## Pentose phosphate pathway (Pentose phosphate cycle) (module M00004, complete in this genome)
1. beta-D-Glucose 6-phosphate <=> D-Glucono-1,5-lactone 6-phosphate. beta-D-Glucose 6-phosphate + NADP+ <=> D-Glucono-1,5-lactone 6-phosphate + NADPH + H+ (R02736, EC 1.1.1.363, 1.1.1.49). Catalysed by glucose-6-phosphate 1-dehydrogenase: G6PD (118635618), 118641743. Alternatively: beta-D-Glucose 6-phosphate + NAD+ <=> D-Glucono-1,5-lactone 6-phosphate + NADH + H+ (R10907, EC 1.1.1.363). Catalysed by glucose-6-phosphate 1-dehydrogenase: G6PD, 118641743.
2. D-Glucono-1,5-lactone 6-phosphate <=> 6-Phospho-D-gluconate. D-Glucono-1,5-lactone 6-phosphate + H2O <=> 6-Phospho-D-gluconate (R02035, EC 3.1.1.31). Catalysed by 6-phosphogluconolactonase: PGLS (118616285).
3. 6-Phospho-D-gluconate <=> D-Ribulose 5-phosphate. 6-Phospho-D-gluconate + NADP+ <=> D-Ribulose 5-phosphate + CO2 + NADPH + H+ (R01528, EC 1.1.1.44). Catalysed by 6-phosphogluconate dehydrogenase: PGD (118626179), 118641112. Alternatively: 6-Phospho-D-gluconate + NAD+ <=> D-Ribulose 5-phosphate + CO2 + NADH + H+ (R10221, EC 1.1.1.343). Catalysed by 6-phosphogluconate dehydrogenase: PGD, 118641112.
4. D-Ribulose 5-phosphate <=> D-Xylulose 5-phosphate (R01529, EC 5.1.3.1). Catalysed by ribulose-phosphate 3-epimerase: RPE (118625401), 118636058.
5. From the product of step 3: D-Ribulose 5-phosphate <=> D-Ribose 5-phosphate. D-Ribose 5-phosphate <=> D-Ribulose 5-phosphate (R01056, EC 5.3.1.6). Catalysed by ribose 5-phosphate isomerase A: RPIA (118627034).
6. D-Ribose 5-phosphate + D-Xylulose 5-phosphate <=> Sedoheptulose 7-phosphate + D-Glyceraldehyde 3-phosphate. Sedoheptulose 7-phosphate + D-Glyceraldehyde 3-phosphate <=> D-Ribose 5-phosphate + D-Xylulose 5-phosphate (R01641, EC 2.2.1.1). Catalysed by transketolase: TKTL2 (118615990), TKT (118632903), TKTL1 (118636247).
7. Sedoheptulose 7-phosphate + D-Glyceraldehyde 3-phosphate <=> D-Erythrose 4-phosphate + D-Fructose 6-phosphate (R08575, EC 2.2.1.2). Catalysed by transaldolase: TALDO1 (118643154).
8. D-Erythrose 4-phosphate + D-Xylulose 5-phosphate <=> D-Fructose 6-phosphate + D-Glyceraldehyde 3-phosphate. D-Fructose 6-phosphate + D-Glyceraldehyde 3-phosphate <=> D-Erythrose 4-phosphate + D-Xylulose 5-phosphate (R01067, EC 2.2.1.1). Catalysed by transketolase: TKTL2, TKT, TKTL1.
9. D-Fructose 6-phosphate <=> alpha-D-Glucose 6-phosphate. alpha-D-Glucose 6-phosphate <=> D-Fructose 6-phosphate (R13199, EC 5.3.1.9). Catalysed by glucose-6-phosphate isomerase: GPI (118638466).
10. alpha-D-Glucose 6-phosphate <=> beta-D-Glucose 6-phosphate (R02739, EC 5.3.1.9). Catalysed by glucose-6-phosphate isomerase: GPI.

## Reductive pentose phosphate cycle (Calvin cycle) (module M00165, partly present)
1. CO2 + D-Ribulose 1,5-bisphosphate <=> 3-Phospho-D-glycerate. Reaction R00024. No gene is listed for this step.
2. 3-Phospho-D-glycerate <=> 3-Phospho-D-glyceroyl phosphate. ATP + 3-Phospho-D-glycerate <=> ADP + 3-Phospho-D-glyceroyl phosphate (R01512, EC 2.7.2.3). Catalysed by phosphoglycerate kinase: PGK2 (118621837), PGK1 (118635918), 118642414.
3. 3-Phospho-D-glyceroyl phosphate <=> D-Glyceraldehyde 3-phosphate. D-Glyceraldehyde 3-phosphate + Orthophosphate + NAD+ <=> 3-Phospho-D-glyceroyl phosphate + NADH + H+ (R01061, EC 1.2.1.12). Catalysed by glyceraldehyde 3-phosphate dehydrogenase (phosphorylating): 118617167, GAPDH (118623614), 118625320, 118641316.
4. D-Glyceraldehyde 3-phosphate <=> Glycerone phosphate (R01015, EC 5.3.1.1). Catalysed by triosephosphate isomerase (TIM): TPI1 (118624143).
5. D-Glyceraldehyde 3-phosphate + Glycerone phosphate <=> D-Fructose 1,6-bisphosphate. D-Fructose 1,6-bisphosphate <=> Glycerone phosphate + D-Glyceraldehyde 3-phosphate (R01068, EC 4.1.2.13). Catalysed by fructose-bisphosphate aldolase, class I: ALDOB (118629778), ALDOC (118634750), ALDOA (118642310).
6. D-Fructose 1,6-bisphosphate <=> D-Fructose 6-phosphate. D-Fructose 1,6-bisphosphate + H2O <=> D-Fructose 6-phosphate + Orthophosphate (R00762, EC 3.1.3.11). Catalysed by fructose-1,6-bisphosphatase I: FBP1 (118629515), FBP2 (118629672).
7. D-Fructose 6-phosphate + D-Glyceraldehyde 3-phosphate <=> D-Erythrose 4-phosphate + D-Xylulose 5-phosphate. Reaction R01067 (TKTL2, TKT, TKTL1), as in step 8 of module M00004.
8. D-Erythrose 4-phosphate + Glycerone phosphate <=> Sedoheptulose 1,7-bisphosphate. Sedoheptulose 1,7-bisphosphate <=> Glycerone phosphate + D-Erythrose 4-phosphate (R01829, EC 4.1.2.13). Catalysed by fructose-bisphosphate aldolase, class I: ALDOB, ALDOC, ALDOA.
9. From the product of step 7: D-Erythrose 4-phosphate + D-Fructose 6-phosphate <=> Sedoheptulose 7-phosphate + D-Glyceraldehyde 3-phosphate. Reaction R08575 (TALDO1), as in step 7 of module M00004.
10. From the product of step 8: Sedoheptulose 1,7-bisphosphate <=> Sedoheptulose 7-phosphate. Reaction R01845. No gene is listed for this step.
11. Sedoheptulose 7-phosphate + D-Glyceraldehyde 3-phosphate <=> D-Ribose 5-phosphate + D-Xylulose 5-phosphate. Reaction R01641 (TKTL2, TKT, TKTL1), as in step 6 of module M00004.
12. D-Ribose 5-phosphate <=> D-Ribulose 5-phosphate. Reaction R01056 (RPIA), as in step 5 of module M00004.
13. From the product of step 11: D-Xylulose 5-phosphate <=> D-Ribulose 5-phosphate. Reaction R01529 (RPE, 118636058), as in step 4 of module M00004.
14. D-Ribulose 5-phosphate <=> D-Ribulose 1,5-bisphosphate. Reaction R01523. No gene is listed for this step.

## Further reactions
* Acetyl-CoA <=> Malonyl-CoA. ATP + Acetyl-CoA + HCO3- <=> ADP + Orthophosphate + Malonyl-CoA (R00742, EC 6.4.1.2). Catalysed by acetyl-CoA carboxylase / biotin carboxylase 2: ACACB (118639830); acetyl-CoA carboxylase / biotin carboxylase 1: ACACA (118633804).
* 3-Hydroxypropionyl-CoA <=> Propenoyl-CoA. 3-Hydroxypropionyl-CoA <=> Propenoyl-CoA + H2O (R03045, EC 4.2.1.17). Catalysed by enoyl-CoA hydratase: ECHS1 (118632240); enoyl-CoA hydratase / 3-hydroxyacyl-CoA dehydrogenase / 3,2-trans-enoyl-CoA isomerase: EHHADH (118617797); enoyl-CoA hydratase / long-chain 3-hydroxyacyl-CoA dehydrogenase: HADHA (118630828).
* Propanoyl-CoA <=> (S)-Methylmalonyl-CoA. ATP + Propanoyl-CoA + HCO3- <=> ADP + Orthophosphate + (S)-Methylmalonyl-CoA (R01859, EC 6.4.1.3). Catalysed by propionyl-CoA carboxylase alpha subunit: PCCA (118623049); propionyl-CoA carboxylase beta subunit: PCCB (118633439).
* (S)-Methylmalonyl-CoA <=> (R)-Methylmalonyl-CoA. (R)-Methylmalonyl-CoA <=> (S)-Methylmalonyl-CoA (R02765, EC 5.1.99.1). Catalysed by methylmalonyl-CoA/ethylmalonyl-CoA epimerase: MCEE (118640844).
* (R)-Methylmalonyl-CoA <=> Succinyl-CoA (R00833, EC 5.4.99.2). Catalysed by methylmalonyl-CoA mutase: MMUT (118621557).
* Succinate <=> Fumarate. Quinone + Succinate <=> Hydroquinone + Fumarate (R02164, EC 1.3.5.1). Catalysed by succinate dehydrogenase (ubiquinone) flavoprotein subunit: SDHA (118641768); succinate dehydrogenase (ubiquinone) iron-sulfur subunit: SDHB (118626881); succinate dehydrogenase (ubiquinone) cytochrome b560 subunit: SDHC (118637582); succinate dehydrogenase (ubiquinone) membrane anchor subunit: SDHD (118627931).
* Fumarate <=> (S)-Malate. (S)-Malate <=> Fumarate + H2O (R01082, EC 4.2.1.2). Catalysed by fumarate hydratase, class II: FH (118640530).
* Crotonoyl-CoA <=> (S)-3-Hydroxybutanoyl-CoA. (S)-3-Hydroxybutanoyl-CoA <=> Crotonoyl-CoA + H2O (R03026, EC 4.2.1.17). Catalysed by enoyl-CoA hydratase: ECHS1; enoyl-CoA hydratase / 3-hydroxyacyl-CoA dehydrogenase / 3,2-trans-enoyl-CoA isomerase: EHHADH; enoyl-CoA hydratase / long-chain 3-hydroxyacyl-CoA dehydrogenase: HADHA.
* (S)-3-Hydroxybutanoyl-CoA <=> Acetoacetyl-CoA. (S)-3-Hydroxybutanoyl-CoA + NAD+ <=> Acetoacetyl-CoA + NADH + H+ (R01975, EC 1.1.1.35). Catalysed by 3-hydroxyacyl-CoA dehydrogenase: HADH (118615840); enoyl-CoA hydratase / 3-hydroxyacyl-CoA dehydrogenase / 3,2-trans-enoyl-CoA isomerase: EHHADH.
* Acetoacetyl-CoA <=> Acetyl-CoA. 2 Acetyl-CoA <=> CoA + Acetoacetyl-CoA (R00238, EC 2.3.1.9). Catalysed by acetyl-CoA C-acetyltransferase: ACAT2 (118621187), ACAT1 (118627519).
* Pyruvate <=> Oxaloacetate. ATP + Pyruvate + HCO3- <=> ADP + Orthophosphate + Oxaloacetate (R00344, EC 6.4.1.1). Catalysed by pyruvate carboxylase: PC (118627663).
* Oxaloacetate <=> (S)-Malate. (S)-Malate + NAD+ <=> Oxaloacetate + NADH + H+ (R00342, EC 1.1.1.37). Catalysed by malate dehydrogenase: MDH1 (118630993); malate dehydrogenase: MDH2 (118642527).
* 2-Oxoglutarate <=> Isocitrate. Isocitrate + NADP+ <=> 2-Oxoglutarate + CO2 + NADPH + H+ (R00267, EC 1.1.1.42). Catalysed by isocitrate dehydrogenase: 118618603, IDH1 (118625383), IDH2 (118640967).
* Isocitrate <=> cis-Aconitate. Isocitrate <=> cis-Aconitate + H2O (R01900, EC 4.2.1.3). Catalysed by aconitate hydratase: ACO2 (118623415), ACO1 (118629631).
* cis-Aconitate <=> Citrate. Citrate <=> cis-Aconitate + H2O (R01325, EC 4.2.1.3). Catalysed by aconitate hydratase: ACO2, ACO1.
* Citrate <=> Acetyl-CoA. ATP + Citrate + CoA <=> ADP + Orthophosphate + Acetyl-CoA + Oxaloacetate (R00352, EC 2.3.3.8). Catalysed by ATP citrate (pro-S)-lyase: ACLY (118633865).
* (2S)-Ethylmalonyl-CoA <=> (2R)-Ethylmalonyl-CoA (R09979, EC 5.1.99.1). Catalysed by methylmalonyl-CoA/ethylmalonyl-CoA epimerase: MCEE.
* Oxaloacetate + Acetyl-CoA <=> Citrate. Citrate + CoA <=> Acetyl-CoA + H2O + Oxaloacetate (R00351, EC 2.3.3.1). Catalysed by citrate synthase: CS (118623877).
* Isocitrate <=> Oxalosuccinate. Isocitrate + NADP+ <=> Oxalosuccinate + NADPH + H+ (R01899, EC 1.1.1.42). Catalysed by isocitrate dehydrogenase: 118618603, IDH1, IDH2.
* Oxalosuccinate <=> 2-Oxoglutarate. Oxalosuccinate <=> 2-Oxoglutarate + CO2 (R00268, EC 1.1.1.42). Catalysed by isocitrate dehydrogenase: 118618603, IDH1, IDH2.
* 2-Oxoglutarate <=> L-Glutamate. L-Glutamate + NADP+ + H2O <=> 2-Oxoglutarate + Ammonia + NADPH + H+ (R00248, EC 1.4.1.3). Catalysed by glutamate dehydrogenase (NAD(P)+): GLUD1 (118632182).
* Glutaryl-CoA <=> Crotonoyl-CoA. Glutaryl-CoA + Electron-transferring flavoprotein <=> Crotonoyl-CoA + Reduced electron-transferring flavoprotein + CO2 (R02488, EC 1.3.8.6). Catalysed by glutaryl-CoA dehydrogenase: GCDH (118615525).
* L-2-Aminoadipate <=> 2-Oxoadipate. L-2-Aminoadipate + 2-Oxoglutarate <=> 2-Oxoadipate + L-Glutamate (R01939, EC 2.6.1.39). Catalysed by kynurenine/2-aminoadipate aminotransferase: AADAT (118615431), 118615432.
* Glycine <=> L-Serine. 5,10-Methylenetetrahydrofolate + Glycine + H2O <=> Tetrahydrofolate + L-Serine (R00945, EC 2.1.2.1). Catalysed by glycine hydroxymethyltransferase: SHMT2 (118624118), SHMT1 (118641314).
* L-Serine <=> Hydroxypyruvate. L-Serine + Glyoxylate <=> Hydroxypyruvate + Glycine (R00588, EC 2.6.1.45). Catalysed by alanine-glyoxylate transaminase / serine-glyoxylate transaminase / serine-pyruvate transaminase: AGXT (118625361).
* Hydroxypyruvate <=> D-Glycerate. D-Glycerate + NAD+ <=> Hydroxypyruvate + NADH + H+ (R01388, EC 1.1.1.81). Catalysed by glyoxylate/hydroxypyruvate reductase: GRHPR (118629573).
* D-Glycerate <=> 2-Phospho-D-glycerate. D-Glycerate + ATP <=> 2-Phospho-D-glycerate + ADP (R08572, EC 2.7.1.165). Catalysed by glycerate 2-kinase: GLYCTK (118633283).
* 2-Phospho-D-glycerate <=> Phosphoenolpyruvate. 2-Phospho-D-glycerate <=> Phosphoenolpyruvate + H2O (R00658, EC 4.2.1.11). Catalysed by enolase 1/2/3: ENO2 (118623632), ENO1 (118626339), ENO4 (118632204), ENO3 (118634068).
* 5-Carboxy-2-pentenoyl-CoA <=> (3S)-3-Hydroxyadipyl-CoA. 5-Carboxy-2-pentenoyl-CoA + H2O <=> (3S)-3-Hydroxyadipyl-CoA (R06942, EC 4.2.1.17). Catalysed by enoyl-CoA hydratase: ECHS1; enoyl-CoA hydratase / 3-hydroxyacyl-CoA dehydrogenase / 3,2-trans-enoyl-CoA isomerase: EHHADH; enoyl-CoA hydratase / long-chain 3-hydroxyacyl-CoA dehydrogenase: HADHA.
* (3S)-3-Hydroxyadipyl-CoA <=> 3-Oxoadipyl-CoA. (3S)-3-Hydroxyadipyl-CoA + NAD+ <=> 3-Oxoadipyl-CoA + NADH + H+ (R06941, EC 1.1.1.35). Catalysed by 3-hydroxyacyl-CoA dehydrogenase: HADH; enoyl-CoA hydratase / 3-hydroxyacyl-CoA dehydrogenase / 3,2-trans-enoyl-CoA isomerase: EHHADH.
* Oxaloacetate <=> L-Aspartate. L-Aspartate + 2-Oxoglutarate <=> Oxaloacetate + L-Glutamate (R00355, EC 2.6.1.1). Catalysed by aspartate aminotransferase, cytoplasmic: GOT1L1 (118622323), GOT1 (118632559); aspartate aminotransferase, mitochondrial: GOT2 (118639266).
* Pyruvate <=> L-Alanine. L-Alanine + 2-Oxoglutarate <=> Pyruvate + L-Glutamate (R00258, EC 2.6.1.2). Catalysed by alanine transaminase: GPT2 (118638463), GPT (118643278).
* Acetate <=> Acetyl-CoA. ATP + Acetate + CoA <=> AMP + Diphosphate + Acetyl-CoA (R00235, EC 6.2.1.1). Catalysed by acetyl-CoA synthetase: ACSS2 (118618152), ACSS1 (118618957).
* Formate + Tetrahydrofolate <=> 10-Formyltetrahydrofolate. Tetrahydrofolate + Formate + ATP <=> ADP + Orthophosphate + 10-Formyltetrahydrofolate (R00943, EC 6.3.4.3). Catalysed by methylenetetrahydrofolate dehydrogenase (NADP+) / methenyltetrahydrofolate cyclohydrolase / formyltetrahydrofolate synthetase: MTHFD1 (118625248).
* 10-Formyltetrahydrofolate <=> 5,10-Methenyltetrahydrofolate. 5,10-Methenyltetrahydrofolate + H2O <=> 10-Formyltetrahydrofolate + H+ (R01655, EC 3.5.4.9). Catalysed by methylenetetrahydrofolate dehydrogenase (NADP+) / methenyltetrahydrofolate cyclohydrolase / formyltetrahydrofolate synthetase: MTHFD1.
* 5,10-Methenyltetrahydrofolate <=> 5,10-Methylenetetrahydrofolate. 5,10-Methylenetetrahydrofolate + NADP+ <=> 5,10-Methenyltetrahydrofolate + NADPH (R01220, EC 1.5.1.5). Catalysed by methylenetetrahydrofolate dehydrogenase (NADP+) / methenyltetrahydrofolate cyclohydrolase / formyltetrahydrofolate synthetase: MTHFD1.
* (2R)-3-Sulfolactate <=> 3-Sulfopyruvate. (2R)-3-Sulfolactate + NAD+ <=> 3-Sulfopyruvate + NADH + H+ (R07136, EC 1.1.1.37). Catalysed by malate dehydrogenase: MDH1; malate dehydrogenase: MDH2.
* 3-Oxopropanoate <=> Acetyl-CoA. 3-Oxopropanoate + CoA + NAD+ <=> Acetyl-CoA + CO2 + NADH + H+ (R00705, EC 1.2.1.18, 1.2.1.27). Catalysed by malonate-semialdehyde dehydrogenase (acetylating) / methylmalonate-semialdehyde dehydrogenase: ALDH6A1 (118639230).
* 3-Oxopropanoate <=> Acetyl-CoA. 3-Oxopropanoate + CoA + NADP+ <=> Acetyl-CoA + CO2 + NADPH + H+ (R00706, EC 1.2.1.18). Catalysed by malonate-semialdehyde dehydrogenase (acetylating) / methylmalonate-semialdehyde dehydrogenase: ALDH6A1.
* Glycerone <=> Glycerone phosphate. ATP + Glycerone <=> ADP + Glycerone phosphate (R01011, EC 2.7.1.29). Catalysed by triose/dihydroxyacetone kinase / FAD-AMP lyase (cyclizing): TKFC (118628319).
* D-Fructose 6-phosphate <=> D-Fructose 1,6-bisphosphate. ATP + D-Fructose 6-phosphate <=> ADP + D-Fructose 1,6-bisphosphate (R00756, EC 2.7.1.11). Catalysed by 6-phosphofructokinase 1: PFKL (118617445), PFKM (118624229), PFKP (118636310).
* (S)-Malate <=> Pyruvate + CO2. (S)-Malate + NADP+ <=> Pyruvate + CO2 + NADPH + H+ (R00216, EC 1.1.1.40). Catalysed by malate dehydrogenase (oxaloacetate-decarboxylating)(NADP+): ME1 (118621166), ME3 (118628798).
* Sulfate <=> Adenylyl sulfate. ATP + Sulfate <=> Diphosphate + Adenylyl sulfate (R00529, EC 2.7.7.4). Catalysed by 3'-phosphoadenosine 5'-phosphosulfate synthase: PAPSS2 (118632063), PAPSS1 (118633324).
* Adenylyl sulfate <=> 3'-Phosphoadenylyl sulfate. ATP + Adenylyl sulfate <=> ADP + 3'-Phosphoadenylyl sulfate (R00509, EC 2.7.1.25). Catalysed by 3'-phosphoadenosine 5'-phosphosulfate synthase: PAPSS2, PAPSS1.
* Acetaldehyde <=> Acetate. Acetaldehyde + NAD+ + H2O <=> Acetate + NADH + H+ (R00710, EC 1.2.1.3). Catalysed by aldehyde dehydrogenase (NAD+): ALDH1B1 (118630203), ALDH16A1 (118638578), ALDH2 (118640421), ALDH3A2 (118641261); aldehyde dehydrogenase family 9 member A1: ALDH9A1 (118637299); aldehyde dehydrogenase family 7 member A1: ALDH7A1 (118641824).
* Acetaldehyde <=> Acetate. Acetaldehyde + NADP+ + H2O <=> Acetate + NADPH + H+ (R00711, EC 1.2.1.5). Catalysed by aldehyde dehydrogenase (NAD(P)+): ALDH3B1 (118627658), 118628027, ALDH3A1 (118641264).
* Glycolate <=> Glyoxylate. Glycolate + NADP+ <=> Glyoxylate + NADPH + H+ (R00465, EC 1.1.1.79). Catalysed by glyoxylate/hydroxypyruvate reductase: GRHPR.
* Glycolate <=> Glyoxylate. Glycolate + Oxygen <=> Glyoxylate + Hydrogen peroxide (R00475, EC 1.1.3.15). Catalysed by (S)-2-hydroxy-acid oxidase: HAO1 (118618868), HAO2 (118637923).
* Succinate <=> Succinyl-CoA. ITP + Succinate + CoA <=> IDP + Orthophosphate + Succinyl-CoA (R00727, EC 6.2.1.4). Catalysed by succinyl-CoA synthetase alpha subunit: SUCLG1 (118631015); succinyl-CoA synthetase beta subunit: SUCLA2 (118622537), SUCLG2 (118633010).
* Fumarate + Acetoacetate <=> 4-Fumarylacetoacetate. Acetoacetate + Fumarate <=> 4-Fumarylacetoacetate + H2O (R01364, EC 3.7.1.2). Catalysed by fumarylacetoacetase: FAH (118640814).
* Pyruvate <=> Phosphoenolpyruvate. ATP + Pyruvate <=> ADP + Phosphoenolpyruvate (R00200, EC 2.7.1.40). Catalysed by pyruvate kinase: PKM (118634545), 118635934.
* Pyruvate <=> Acetyl-CoA. Pyruvate + CoA + NAD+ <=> Acetyl-CoA + CO2 + NADH + H+ (R00209, EC 1.2.1.104). Catalysed by pyruvate dehydrogenase E1 component subunit alpha: PDHA1 (118635756), PDHA2 (118643529); pyruvate dehydrogenase E1 component subunit beta: PDHB (118633091); dihydrolipoyl dehydrogenase: DLD (118620026); pyruvate dehydrogenase E2 component (dihydrolipoyllysine-residue acetyltransferase): DLAT (118627573).
* Succinate semialdehyde <=> Succinate. Succinate semialdehyde + NAD+ + H2O <=> Succinate + NADH + H+ (R00713, EC 1.2.1.24). Catalysed by succinate-semialdehyde dehydrogenase: ALDH5A1 (118637338).
* Oxaloacetate <=> Phosphoenolpyruvate. GTP + Oxaloacetate <=> GDP + Phosphoenolpyruvate + CO2 (R00431, EC 4.1.1.32). Catalysed by phosphoenolpyruvate carboxykinase (GTP): PCK2 (118615675), PCK1 (118618925).
* Oxaloacetate <=> Phosphoenolpyruvate. ITP + Oxaloacetate <=> IDP + Phosphoenolpyruvate + CO2 (R00726, EC 4.1.1.32). Catalysed by phosphoenolpyruvate carboxykinase (GTP): PCK2, PCK1.
* L-Glutamate <=> 2-Oxoglutarate. L-Glutamate + NAD+ + H2O <=> 2-Oxoglutarate + Ammonia + NADH + H+ (R00243, EC 1.4.1.3). Catalysed by glutamate dehydrogenase (NAD(P)+): GLUD1.
* 2-Oxoglutarate <=> Succinyl-CoA. 2-Oxoglutarate + CoA + NAD+ <=> Succinyl-CoA + CO2 + NADH + H+ (R08549, EC 1.2.1.105). Catalysed by 2-oxoglutarate dehydrogenase E1 component: OGDH (118619562), OGDHL (118632217); dihydrolipoyl dehydrogenase: DLD; 2-oxoglutarate dehydrogenase E2 component (dihydrolipoamide succinyltransferase): DLST (118630747).
* L-Glutamate <=> 4-Aminobutanoate. L-Glutamate <=> 4-Aminobutanoate + CO2 (R00261, EC 4.1.1.15). Catalysed by glutamate decarboxylase: GAD1 (118625296), GAD2 (118634651).
* 4-Aminobutanoate <=> Succinate semialdehyde. 4-Aminobutanoate + 2-Oxoglutarate <=> Succinate semialdehyde + L-Glutamate (R01648, EC 2.6.1.19). Catalysed by 4-aminobutyrate aminotransferase / (S)-3-amino-2-methylpropionate transaminase: ABAT (118641793).
* L-Glutamate <=> L-Glutamyl-tRNA(Glu). tRNA(Glu) + L-Glutamate + ATP <=> L-Glutamyl-tRNA(Glu) + Diphosphate + AMP (R05578, EC 6.1.1.17). Catalysed by glutamyl-tRNA synthetase: EARS2 (118642790); bifunctional glutamyl/prolyl-tRNA synthetase: EPRS1 (118640581).
* 5-Aminolevulinate <=> Porphobilinogen. 2 5-Aminolevulinate <=> Porphobilinogen + 2 H2O (R00036, EC 4.2.1.24). Catalysed by porphobilinogen synthase: ALAD (118629405).
* Porphobilinogen <=> Hydroxymethylbilane. 4 Porphobilinogen + H2O <=> Hydroxymethylbilane + 4 Ammonia (R00084, EC 2.5.1.61). Catalysed by hydroxymethylbilane synthase: HMBS (118627546).
* Hydroxymethylbilane <=> Uroporphyrinogen III. Hydroxymethylbilane <=> Uroporphyrinogen III + H2O (R03165, EC 4.2.1.75). Catalysed by uroporphyrinogen-III synthase: UROS (118632168).
* Isocitrate <=> 2-Oxoglutarate. Isocitrate + NAD+ <=> 2-Oxoglutarate + CO2 + NADH + H+ (R00709, EC 1.1.1.41). Catalysed by isocitrate dehydrogenase (NAD+): IDH3B (118618278), 118627732, IDH3G (118635799), IDH3A (118640948).
* 3-Phospho-D-glycerate <=> 3-Phosphonooxypyruvate. 3-Phospho-D-glycerate + NAD+ <=> 3-Phosphonooxypyruvate + NADH + H+ (R01513, EC 1.1.1.95). Catalysed by D-3-phosphoglycerate dehydrogenase / 2-oxoglutarate reductase: PHGDH (118637281), 118642491.
* D-Ribose 5-phosphate <=> 5-Phospho-alpha-D-ribose 1-diphosphate. ATP + D-Ribose 5-phosphate <=> AMP + 5-Phospho-alpha-D-ribose 1-diphosphate (R01049, EC 2.7.6.1). Catalysed by ribose-phosphate pyrophosphokinase: 118615967, 118625679, 118635978, PRPS2 (118636264), PRPS1 (118636306).
* L-Pipecolate <=> (S)-2,3,4,5-Tetrahydropyridine-2-carboxylate. L-Pipecolate + Oxygen <=> (S)-2,3,4,5-Tetrahydropyridine-2-carboxylate + Hydrogen peroxide (R02204, EC 1.5.3.7). Catalysed by sarcosine oxidase / L-pipecolate oxidase: PIPOX (118634790).
* L-2-Aminoadipate 6-semialdehyde <=> L-2-Aminoadipate. L-2-Aminoadipate 6-semialdehyde + NAD+ + H2O <=> L-2-Aminoadipate + NADH + H+ (R03102, EC 1.2.1.31). Catalysed by aldehyde dehydrogenase family 7 member A1: ALDH7A1.
* L-2-Aminoadipate 6-semialdehyde <=> L-2-Aminoadipate. L-2-Aminoadipate 6-semialdehyde + NADP+ + H2O <=> L-2-Aminoadipate + NADPH + H+ (R03103, EC 1.2.1.31). Catalysed by aldehyde dehydrogenase family 7 member A1: ALDH7A1.
* L-Serine <=> 5,10-Methylenetetrahydromethanopterin. L-Serine + 5,6,7,8-Tetrahydromethanopterin <=> 5,10-Methylenetetrahydromethanopterin + Glycine + H2O (R09099, EC 2.1.2.1). Catalysed by glycine hydroxymethyltransferase: SHMT2, SHMT1.
* 2-Phospho-D-glycerate <=> 3-Phospho-D-glycerate (R01518, EC 5.4.2.11). Catalysed by 2,3-bisphosphoglycerate-dependent phosphoglycerate mutase: PGAM2 (118619793), 118625836, PGAM1 (118632583); bisphosphoglycerate/phosphoglycerate mutase: BPGM (118619861).
* alpha-D-Glucose 6-phosphate <=> beta-D-Fructose 6-phosphate (R02740, EC 5.3.1.9). Catalysed by glucose-6-phosphate isomerase: GPI.
* Homogentisate <=> 4-Maleylacetoacetate. Homogentisate + Oxygen <=> 4-Maleylacetoacetate (R02519, EC 1.13.11.5). Catalysed by homogentisate 1,2-dioxygenase: HGD (118617168).
* 4-Maleylacetoacetate <=> 4-Fumarylacetoacetate (R03181, EC 5.2.1.2). Catalysed by maleylacetoacetate isomerase: GSTZ1 (118642235).
* 3-Fumarylpyruvate <=> Fumarate + Pyruvate. 3-Fumarylpyruvate + H2O <=> Fumarate + Pyruvate (R01085, EC 3.7.1.5). Catalysed by acylpyruvate hydrolase: FAHD1 (118642509).
* Gentisate aldehyde <=> 2,5-Dihydroxybenzoate. 2,5-Dihydroxybenzoate + Hydrogen peroxide <=> Gentisate aldehyde + Oxygen + H2O (R02657, EC 1.2.3.1). Catalysed by aldehyde oxidase: 118624997, 118624998, 118625352.
* S-(Hydroxymethyl)glutathione <=> S-Formylglutathione. S-(Hydroxymethyl)glutathione + NAD+ <=> S-Formylglutathione + NADH + H+ (R06983, EC 1.1.1.284). Catalysed by S-(hydroxymethyl)glutathione dehydrogenase / alcohol dehydrogenase: 118636554.
* S-Formylglutathione <=> Formate. S-Formylglutathione + H2O <=> Formate + Glutathione (R00527, EC 3.1.2.12). Catalysed by S-formylglutathione hydrolase: 118616291, ESD (118622559).
* 5-Methyltetrahydrofolate <=> 5,10-Methylenetetrahydrofolate. 5-Methyltetrahydrofolate + NADP+ <=> 5,10-Methylenetetrahydrofolate + NADPH + H+ (R01224, EC 1.5.1.53). Catalysed by methylenetetrahydrofolate reductase (NADPH): MTHFR (118626195).
* D-Gluconic acid <=> 6-Phospho-D-gluconate. ATP + D-Gluconic acid <=> ADP + 6-Phospho-D-gluconate (R01737, EC 2.7.1.12). Catalysed by gluconokinase: IDNK (118630197).
* Xanthine <=> Urate. Xanthine + NAD+ + H2O <=> Urate + NADH + H+ (R02103, EC 1.17.1.4). Catalysed by xanthine dehydrogenase/oxidase: XDH (118630749).
* Urate <=> 5-Hydroxyisourate. Urate + Oxygen + H2O <=> 5-Hydroxyisourate + Hydrogen peroxide (R02106, EC 1.7.3.3). Catalysed by urate oxidase: 118626625.
* 5-Hydroxyisourate <=> 5-Hydroxy-2-oxo-4-ureido-2,5-dihydro-1H-imidazole-5-carboxylate. 5-Hydroxyisourate + H2O <=> 5-Hydroxy-2-oxo-4-ureido-2,5-dihydro-1H-imidazole-5-carboxylate (R06601, EC 3.5.2.17). Catalysed by 5-hydroxyisourate hydrolase: 118639226.
* Allantoate <=> (S)-Ureidoglycolate + Urea. Allantoate + H2O <=> (S)-Ureidoglycolate + Urea (R02422, EC 3.5.3.4). Catalysed by allantoicase: ALLC (118631221).
* Ammonia <=> L-Glutamine. ATP + L-Glutamate + Ammonia <=> ADP + Orthophosphate + L-Glutamine (R00253, EC 6.3.1.2). Catalysed by glutamine synthetase: 118632353, GLUL (118637062).
* 1,3,7-Trimethyluric acid <=> 3,6,8-Trimethylallantoin. 1,3,7-Trimethyluric acid + Oxygen + 2 H2O <=> 3,6,8-Trimethylallantoin + CO2 + Hydrogen peroxide (R07981, EC 1.7.3.3). Catalysed by urate oxidase: 118626625.
* 3'-Phosphoadenylyl sulfate <=> Adenylyl sulfate. 3'-Phosphoadenylyl sulfate + H2O <=> Adenylyl sulfate + Orthophosphate (R00508, EC 3.1.3.7). Catalysed by 3'(2'), 5'-bisphosphate nucleotidase: BPNT1 (118640545); Golgi-resident PAP phosphatase: BPNT2 (118631496).
* Sulfite <=> Sulfate. Sulfite + Oxygen + H2O <=> Sulfate + Hydrogen peroxide (R00533, EC 1.8.3.1). Catalysed by sulfite oxidase: SUOX (118623492), 118635945.
* Hydrogen sulfide <=> S-Sulfanylglutathione. Hydrogen sulfide + Glutathione + Quinone <=> S-Sulfanylglutathione + Hydroquinone (R11929, EC 1.8.5.8). Catalysed by eukaryotic sulfide quinone oxidoreductase: SQOR (118629792).
* S-Sulfanylglutathione <=> Sulfite. S-Sulfanylglutathione + Oxygen + H2O <=> Glutathione + Sulfite (R08678, EC 1.13.11.18). Catalysed by sulfur dioxygenase: ETHE1 (118639426).
* Methanethiol <=> Hydrogen sulfide. Methanethiol + Oxygen + H2O <=> Hydrogen sulfide + Formaldehyde + Hydrogen peroxide (R01851, EC 1.8.3.4). Catalysed by methanethiol oxidase: SELENBP1 (118636953).
* Thiosulfate <=> Sulfite. Thiosulfate + Cyanide ion <=> Sulfite + Thiocyanate (R01931, EC 2.8.1.1). Catalysed by thiosulfate/3-mercaptopyruvate sulfurtransferase: TST (118624624), MPST (118624648).
* Carbamoyl phosphate <=> Ammonia + CO2. 2 ATP + Ammonia + CO2 + H2O <=> 2 ADP + Orthophosphate + Carbamoyl phosphate (R00149, EC 6.3.4.16). Catalysed by carbamoyl-phosphate synthase (ammonia): CPS1 (118625808).
* D-Glucose 1-phosphate <=> UDP-glucose. UTP + D-Glucose 1-phosphate <=> Diphosphate + UDP-glucose (R00289, EC 2.7.7.9). Catalysed by UTP--glucose-1-phosphate uridylyltransferase: UGP2 (118630771).
* UDP-glucose <=> UDP-glucuronate. UDP-glucose + H2O + 2 NAD+ <=> UDP-glucuronate + 2 NADH + 2 H+ (R00286, EC 1.1.1.22). Catalysed by UDPglucose 6-dehydrogenase: UGDH (118633742).
* O-Phospho-L-serine <=> L-Serine. O-Phospho-L-serine + H2O <=> L-Serine + Orthophosphate (R00582, EC 3.1.3.3). Catalysed by phosphoserine phosphatase: PSPH (118642434).
* Ethanol <=> Acetaldehyde. Ethanol + NADP+ <=> Acetaldehyde + NADPH + H+ (R00746, EC 1.1.1.2). Catalysed by alcohol dehydrogenase (NADP+): AKR1A1 (118626342).
* Ethanol <=> Acetaldehyde. Ethanol + NAD+ <=> Acetaldehyde + NADH + H+ (R00754, EC 1.1.1.1). Catalysed by S-(hydroxymethyl)glutathione dehydrogenase / alcohol dehydrogenase: 118636554.
* D-Fructose <=> D-Fructose 1-phosphate. ATP + D-Fructose <=> ADP + D-Fructose 1-phosphate (R00866, EC 2.7.1.3). Catalysed by ketohexokinase: KHK (118630772).
* D-Fructose 1-phosphate <=> Glycerone phosphate. D-Fructose 1-phosphate <=> Glycerone phosphate + D-Glyceraldehyde (R02568, EC 4.1.2.13). Catalysed by fructose-bisphosphate aldolase, class I: ALDOB, ALDOC, ALDOA.
* alpha-D-Glucose <=> beta-D-Glucose (R01602, EC 5.1.3.3). Catalysed by aldose 1-epimerase: GALM (118631180).
* D-Glucono-1,5-lactone <=> D-Gluconic acid. D-Glucono-1,5-lactone + H2O <=> D-Gluconic acid (R01519, EC 3.1.1.17). Catalysed by gluconolactonase: RGN (118635748).
* beta-D-Glucose <=> beta-D-Glucose 6-phosphate. ATP + beta-D-Glucose <=> ADP + beta-D-Glucose 6-phosphate (R01600, EC 2.7.1.1, 2.7.1.2). Catalysed by hexokinase: HK2 (118630629), HKDC1 (118632470), HK1 (118632471), HK3 (118644012); glucokinase: GCK (118619794).
* beta-D-Glucose <=> beta-D-Glucose 6-phosphate. beta-D-Glucose + ADP <=> beta-D-Glucose 6-phosphate + AMP (R09086, EC 2.7.1.147). Catalysed by ADP-dependent glucokinase: 118620149, ADPGK (118636169).
* alpha-D-Glucose <=> alpha-D-Glucose 6-phosphate. ATP + alpha-D-Glucose <=> ADP + alpha-D-Glucose 6-phosphate (R01786, EC 2.7.1.1, 2.7.1.2). Catalysed by hexokinase: HK2, HKDC1, HK1, HK3; glucokinase: GCK.
* alpha-D-Glucose <=> alpha-D-Glucose 6-phosphate. alpha-D-Glucose + ADP <=> alpha-D-Glucose 6-phosphate + AMP (R09085, EC 2.7.1.147). Catalysed by ADP-dependent glucokinase: 118620149, ADPGK.
* D-Glucose 1-phosphate <=> alpha-D-Glucose 6-phosphate (R00959, EC 5.4.2.2). Catalysed by phosphoglucomutase: PGM1 (118626856); phosphoglucomutase / phosphopentomutase: PGM2 (118618692).
* Butanoyl-CoA <=> Crotonoyl-CoA. Butanoyl-CoA + FAD <=> FADH2 + Crotonoyl-CoA (R01175, EC 1.3.8.1). Catalysed by butyryl-CoA dehydrogenase: ACADS (118639868).
* Benzoyl phosphate <=> Benzoate. Benzoyl phosphate + H2O <=> Benzoate + Orthophosphate (R01421, EC 3.6.1.7). Catalysed by acylphosphatase: ACYP2 (118630833), ACYP1 (118630941).
* Pyridoxal <=> 4-Pyridoxate. Pyridoxal + Oxygen + H2O <=> 4-Pyridoxate + Hydrogen peroxide (R01709, EC 1.2.3.1). Catalysed by aldehyde oxidase: 118624997, 118624998, 118625352.
* Pyridoxamine <=> Pyridoxal. Pyridoxamine + H2O + Oxygen <=> Pyridoxal + Ammonia + Hydrogen peroxide (R01710, EC 1.4.3.5). Catalysed by pyridoxamine 5'-phosphate oxidase: PNPO (118634320).
* Pyridoxine <=> Pyridoxal. Pyridoxine + Oxygen <=> Pyridoxal + Hydrogen peroxide (R01711, EC 1.4.3.5). Catalysed by pyridoxamine 5'-phosphate oxidase: PNPO.
* (S)-Lactate <=> Pyruvate. (S)-Lactate + NAD+ <=> Pyruvate + NADH + H+ (R00703, EC 1.1.1.27). Catalysed by L-lactate dehydrogenase: 118615303, 118617516, 118617622, 118621274, LDHB (118623570), 118625357, 118626558, 118627853, LDHA (118628060), 118628222, 118630861, 118633405.
* epsilon-Caprolactone <=> 6-Hydroxyhexanoic acid. epsilon-Caprolactone + H2O <=> 6-Hydroxyhexanoic acid (R03751, EC 3.1.1.17). Catalysed by gluconolactonase: RGN.
* 6-Hydroxyhexanoic acid <=> Adipate semialdehyde. 6-Hydroxyhexanoic acid + NADP+ <=> Adipate semialdehyde + NADPH + H+ (R05231, EC 1.1.1.2). Catalysed by alcohol dehydrogenase (NADP+): AKR1A1.
* 3-Hydroxy-3-(4-methylpent-3-en-1-yl)glutaryl-CoA <=> 7-Methyl-3-oxo-6-octenoyl-CoA. 3-Hydroxy-3-(4-methylpent-3-en-1-yl)glutaryl-CoA <=> 7-Methyl-3-oxo-6-octenoyl-CoA + Acetate (R08090, EC 4.1.3.4). Catalysed by hydroxymethylglutaryl-CoA lyase: HMGCLL1 (118621126), HMGCL (118626325).
* 3-Hydroxy-5-methylhex-4-enoyl-CoA <=> 5-Methyl-3-oxo-4-hexenoyl-CoA. 3-Hydroxy-5-methylhex-4-enoyl-CoA + NAD+ <=> 5-Methyl-3-oxo-4-hexenoyl-CoA + NADH + H+ (R08094, EC 1.1.1.35). Catalysed by 3-hydroxyacyl-CoA dehydrogenase: HADH.
* O-Phospho-L-serine <=> 3-Phosphonooxypyruvate. O-Phospho-L-serine + 2-Oxoglutarate <=> 3-Phosphonooxypyruvate + L-Glutamate (R04173, EC 2.6.1.52). Catalysed by phosphoserine aminotransferase: 118619319, 118630208.
* Protoanemonin <=> cis-Acetylacrylate. Protoanemonin + H2O <=> cis-Acetylacrylate (R05510, EC 3.1.1.45). Catalysed by carboxymethylenebutenolidase: 118622002, CMBL (118641682).
* cis-4-Carboxymethylenebut-2-en-4-olide <=> 2-Maleylacetate. cis-4-Carboxymethylenebut-2-en-4-olide + H2O <=> 2-Maleylacetate (R03893, EC 3.1.1.45). Catalysed by carboxymethylenebutenolidase: 118622002, CMBL.
* Chloroacetaldehyde <=> Chloroacetic acid. Chloroacetaldehyde + NAD+ + H2O <=> Chloroacetic acid + NADH + H+ (R05286, EC 1.2.1.3). Catalysed by aldehyde dehydrogenase (NAD+): ALDH1B1, ALDH16A1, ALDH2, ALDH3A2.
* trans-3-Chloro-2-propene-1-ol <=> trans-3-Chloroallyl aldehyde. trans-3-Chloro-2-propene-1-ol + NAD+ <=> trans-3-Chloroallyl aldehyde + NADH + H+ (R05233, EC 1.1.1.1). Catalysed by S-(hydroxymethyl)glutathione dehydrogenase / alcohol dehydrogenase: 118636554.
* trans-3-Chloroallyl aldehyde <=> trans-3-Chloroacrylic acid. trans-3-Chloroallyl aldehyde + H2O <=> trans-3-Chloroacrylic acid + 2 H+ (R05237, EC 1.2.1.3). Catalysed by aldehyde dehydrogenase (NAD+): ALDH1B1, ALDH16A1, ALDH2, ALDH3A2.
* cis-3-Chloro-2-propene-1-ol <=> cis-3-Chloroallyl aldehyde. cis-3-Chloro-2-propene-1-ol + NAD+ <=> cis-3-Chloroallyl aldehyde + NADH + H+ (R05234, EC 1.1.1.1). Catalysed by S-(hydroxymethyl)glutathione dehydrogenase / alcohol dehydrogenase: 118636554.
* cis-3-Chloroallyl aldehyde <=> cis-3-Chloroacrylic acid. cis-3-Chloroallyl aldehyde + H2O <=> cis-3-Chloroacrylic acid + 2 H+ (R05238, EC 1.2.1.3). Catalysed by aldehyde dehydrogenase (NAD+): ALDH1B1, ALDH16A1, ALDH2, ALDH3A2.
* Phenylacetaldehyde <=> Phenylacetic acid. Phenylacetaldehyde + NAD+ + H2O <=> Phenylacetic acid + NADH + H+ (R02536, EC 1.2.1.5). Catalysed by aldehyde dehydrogenase (NAD(P)+): ALDH3B1, 118628027, ALDH3A1.
* Phenylacetaldehyde <=> Phenylacetic acid. Phenylacetaldehyde + NADP+ + H2O <=> Phenylacetic acid + NADPH + H+ (R02537, EC 1.2.1.5). Catalysed by aldehyde dehydrogenase (NAD(P)+): ALDH3B1, 118628027, ALDH3A1.
* cis-2-Chloro-4-carboxymethylenebut-2-en-1,4-olide <=> 2-Chloromaleylacetate. cis-2-Chloro-4-carboxymethylenebut-2-en-1,4-olide + H2O <=> 2-Chloromaleylacetate (R05511, EC 3.1.1.45). Catalysed by carboxymethylenebutenolidase: 118622002, CMBL.
* trans-4-Carboxymethylenebut-2-en-4-olide <=> 2-Maleylacetate. trans-4-Carboxymethylenebut-2-en-4-olide + H2O <=> 2-Maleylacetate (R06838, EC 3.1.1.45). Catalysed by carboxymethylenebutenolidase: 118622002, CMBL.
* 2,5-Dichloro-carboxymethylenebut-2-en-4-olide <=> 2,5-Dichloro-4-oxohex-2-enedioate. 2,5-Dichloro-carboxymethylenebut-2-en-4-olide + H2O <=> 2,5-Dichloro-4-oxohex-2-enedioate (R06835, EC 3.1.1.45). Catalysed by carboxymethylenebutenolidase: 118622002, CMBL.
* 1-Hydroxymethylnaphthalene <=> 1-Naphthaldehyde. 1-Hydroxymethylnaphthalene + NAD+ <=> 1-Naphthaldehyde + NADH + H+ (R06917, EC 1.1.1.1). Catalysed by S-(hydroxymethyl)glutathione dehydrogenase / alcohol dehydrogenase: 118636554.
* (2-Naphthyl)methanol <=> 2-Naphthaldehyde. (2-Naphthyl)methanol + NAD+ <=> 2-Naphthaldehyde + NADH + H+ (R06927, EC 1.1.1.1). Catalysed by S-(hydroxymethyl)glutathione dehydrogenase / alcohol dehydrogenase: 118636554.
* 2,4-Diamino-6-nitrotoluene <=> 4-Acetamido-2-amino-6-nitrotoluene. 2,4-Diamino-6-nitrotoluene + Acetyl-CoA <=> 4-Acetamido-2-amino-6-nitrotoluene + CoA (R08036, EC 2.3.1.5). Catalysed by arylamine N-acetyltransferase: 118622555.
* 5-Fluoromuconolactone <=> 2-Maleylacetate. 5-Fluoromuconolactone + H2O <=> 2-Maleylacetate + Hydrofluoric acid (R08120, EC 3.1.1.45). Catalysed by carboxymethylenebutenolidase: 118622002, CMBL.
* 4-Fluoromuconolactone <=> 2-Maleylacetate. 4-Fluoromuconolactone + H2O <=> 2-Maleylacetate + Hydrofluoric acid (R08121, EC 3.1.1.45). Catalysed by carboxymethylenebutenolidase: 118622002, CMBL.
* L-Fuconate <=> 2-Dehydro-3-deoxy-L-fuconate. L-Fuconate <=> 2-Dehydro-3-deoxy-L-fuconate + H2O (R03688, EC 4.2.1.68). Catalysed by L-fuconate dehydratase: ENOSF1 (118618916).
* 2,3,5-Trichlorodienelactone <=> 2,3,5-Trichloromaleylacetate. 2,3,5-Trichlorodienelactone + H2O <=> 2,3,5-Trichloromaleylacetate (R09136, EC 3.1.1.45). Catalysed by carboxymethylenebutenolidase: 118622002, CMBL.
* 3-Chloro-2-methyldienelactone <=> 3-Chloro-2-methylmaleylacetate. 3-Chloro-2-methyldienelactone + H2O <=> 3-Chloro-2-methylmaleylacetate (R09220, EC 3.1.1.45). Catalysed by carboxymethylenebutenolidase: 118622002, CMBL.
* 2-Chloro-5-methyl-cis-dienelactone <=> 2-Chloro-5-methylmaleylacetate. 2-Chloro-5-methyl-cis-dienelactone + H2O <=> 2-Chloro-5-methylmaleylacetate (R09222, EC 3.1.1.45). Catalysed by carboxymethylenebutenolidase: 118622002, CMBL.

## Other genes on the map
* AMACR (118641763): alpha-methylacyl-CoA racemase [K01796; EC 5.1.99.4]
* FUOM (118632388): fucose mutarotase isoform X1 [K02431; EC 5.1.3.29]
* PDHX (118628338): pyruvate dehydrogenase protein X component, mitochondrial isoform X1 [K13997]

## Modules complete in this genome
* Pentose phosphate pathway (Pentose phosphate cycle) (M00004)
* Pentose phosphate pathway, oxidative phase, glucose-6P => ribulose-5P (M00006)
* Pentose phosphate pathway, non-oxidative phase, fructose-6P => ribose-5P (M00007)
